A KEGG organism pathway
Organism: Streptococcus suis ST1 (serotype 1) (Prokaryotes > Bacteria > Bacilli > Streptococcus)
Genes are placed on KEGG's reference pathway by orthology. The organism may not use every step.

## Reaction sequence 1
1) Dimethylallyl diphosphate + Isopentenyl diphosphate => Geranyl diphosphate. Dimethylallyl diphosphate + Isopentenyl diphosphate <=> Diphosphate + Geranyl diphosphate (R01658, EC 2.5.1.1). Catalysed by geranylgeranyl diphosphate synthase, type II: SSUST1_1532.
2) Geranyl diphosphate + Isopentenyl diphosphate => trans,trans-Farnesyl diphosphate. Geranyl diphosphate + Isopentenyl diphosphate <=> Diphosphate + trans,trans-Farnesyl diphosphate (R02003, EC 2.5.1.10). Catalysed by geranylgeranyl diphosphate synthase, type II: SSUST1_1532.
3) trans,trans-Farnesyl diphosphate + Isopentenyl diphosphate => Geranylgeranyl diphosphate. trans,trans-Farnesyl diphosphate + Isopentenyl diphosphate <=> Diphosphate + Geranylgeranyl diphosphate (R02061, EC 2.5.1.29). Catalysed by geranylgeranyl diphosphate synthase, type II: SSUST1_1532.

## Reaction sequence 2 (genes listed for only part of it)
1) Acetyl-CoA <=> Acetoacetyl-CoA. 2 Acetyl-CoA <=> CoA + Acetoacetyl-CoA (R00238, EC 2.3.1.9). Catalysed by acetyl-CoA C-acetyltransferase: SSUST1_1519.
2) Acetoacetyl-CoA + Acetyl-CoA => (S)-3-Hydroxy-3-methylglutaryl-CoA. (S)-3-Hydroxy-3-methylglutaryl-CoA + CoA <=> Acetyl-CoA + H2O + Acetoacetyl-CoA (R01978, EC 2.3.3.10). Catalysed by hydroxymethylglutaryl-CoA synthase: SSUST1_1520.
3) (S)-3-Hydroxy-3-methylglutaryl-CoA => (R)-Mevalonate. Reaction R02082. No gene is listed for this step.
4) (R)-Mevalonate => (R)-5-Phosphomevalonate. ATP + (R)-Mevalonate <=> ADP + (R)-5-Phosphomevalonate (R02245, EC 2.7.1.36). Catalysed by mevalonate kinase: SSUST1_0286.
5) (R)-5-Phosphomevalonate => (R)-5-Diphosphomevalonate. ATP + (R)-5-Phosphomevalonate <=> ADP + (R)-5-Diphosphomevalonate (R03245, EC 2.7.4.2). Catalysed by phosphomevalonate kinase: SSUST1_0288.
6) (R)-5-Diphosphomevalonate => Isopentenyl diphosphate. ATP + (R)-5-Diphosphomevalonate <=> ADP + Orthophosphate + Isopentenyl diphosphate + CO2 (R01121, EC 4.1.1.33). Catalysed by diphosphomevalonate decarboxylase: mvaD (SSUST1_0287).
7) Isopentenyl diphosphate <=> Dimethylallyl diphosphate (R01123, EC 5.3.3.2). Catalysed by isopentenyl-diphosphate Delta-isomerase: fni (SSUST1_0289).

## Further reactions
(S)-3-Hydroxy-3-methylglutaryl-CoA <=> (R)-Mevalonate. (R)-Mevalonate + CoA + 2 NAD+ <=> (S)-3-Hydroxy-3-methylglutaryl-CoA + 2 NADH + 2 H+ (R02081, EC 1.1.1.88). Catalysed by hydroxymethylglutaryl-CoA reductase: mvaA (SSUST1_1521).
trans,trans-Farnesyl diphosphate => di-trans,poly-cis-Undecaprenyl diphosphate. trans,trans-Farnesyl diphosphate + 8 Isopentenyl diphosphate <=> di-trans,poly-cis-Undecaprenyl diphosphate + 8 Diphosphate (R06447, EC 2.5.1.31). Catalysed by undecaprenyl diphosphate synthase: SSUST1_1859.

## Compounds on the reference map, across all species
Pyruvate; Acetyl-CoA; D-Glyceraldehyde 3-phosphate; Isopentenyl diphosphate; Dimethylallyl diphosphate; Acetoacetyl-CoA; Geranyl diphosphate; Geranylgeranyl diphosphate; (S)-3-Hydroxy-3-methylglutaryl-CoA; (R)-Mevalonate; trans,trans-Farnesyl diphosphate; (R)-5-Phosphomevalonate; (2E,6E)-Farnesol; (R)-5-Diphosphomevalonate; all-trans-Hexaprenyl diphosphate; cis-1,4-Polyisoprene; 2-trans,6-trans-Farnesal; all-trans-Nonaprenyl diphosphate; all-trans-Octaprenyl diphosphate; all-trans-Heptaprenyl diphosphate; all-trans-Pentaprenyl diphosphate; Protein C-terminal S-farnesyl-L-cysteine; di-trans,poly-cis-Undecaprenyl diphosphate; Protein C-terminal S-farnesyl-L-cysteine methyl ester; Phytyl diphosphate; ditrans,polycis-Polyprenyl diphosphate; Polyprenol; 2-C-Methyl-D-erythritol 4-phosphate; 4-(Cytidine 5'-diphospho)-2-C-methyl-D-erythritol; 2-Phospho-4-(cytidine 5'-diphospho)-2-C-methyl-D-erythritol; 1-Deoxy-D-xylulose 5-phosphate; 2-C-Methyl-D-erythritol 2,4-cyclodiphosphate; 1-Hydroxy-2-methyl-2-butenyl 4-diphosphate; Isoprene; 2-cis,6-trans-Farnesyl diphosphate; all-trans-Decaprenyl diphosphate; trans,octacis-Decaprenyl diphosphate; Farnesylcysteine; 2-cis,6-cis-Farnesyl diphosphate; tritrans,heptacis-Undecaprenyl diphosphate; trans,polycis-Polyprenyl diphosphate; S-Farnesyl protein; trans,trans-Farnesyl phosphate; Isopentenyl phosphate; (R)-Mevalonate 3-phosphate; (R)-Mevalonate 3,5-bisphosphate; trans-Anhydromevalonate 5-phosphate

The pathway described above: Terpenoid backbone biosynthesis - Streptococcus suis ST1 (serotype 1)
KEGG pathway srp00900
Class: Metabolism > Metabolism of terpenoids and polyketides

Terpenoids, also known as isoprenoids, are a large class of natural products consisting of isoprene (C5) units. There are two biosynthetic pathways, the mevalonate pathway and the non-mevalonate pathway or the MEP/DOXP pathway, for the terpenoid building blocks: isopentenyl diphosphate (IPP) and dimethylallyl diphosphate (DMAPP). The action of prenyltransferases then generates higher-order building blocks: geranyl diphosphate (GPP), farsenyl diphosphate (FPP), and geranylgeranyl diphosphate (GGPP), which are the precursors of monoterpenoids (C10), sesquiterpenoids (C15), and diterpenoids (C20), respectively. Condensation of these building blocks gives rise to the precursors of sterols (C30) and carotenoids (C40). The MEP/DOXP pathway is absent in higher animals and fungi, but in green plants the MEP/DOXP and mevalonate pathways co-exist in separate cellular compartments. The MEP/DOXP pathway, operating in the plastids, is responsible for the formation of essential oil monoterpenes and linalyl acetate, some sesquiterpenes, diterpenes, and carotenoids and phytol. The mevalonate pathway, operating in the cytosol, gives rise to triterpenes, sterols, and most sesquiterpenes.

## Modules complete in this genome
C10-C20 isoprenoid biosynthesis, bacteria (M00364)

## Related pathways
Glycolysis / Gluconeogenesis; Ubiquinone and other terpenoid-quinone biosynthesis; Cysteine and methionine metabolism
